Organism: Mus musculus
Category: Metabolite Pathway / Metabolic
Propagated by homology from SMP0041746

Description
A triglyceride (TG, triacylglycerol, TAG, or triacylglyceride) is an ester derived from glycerol and three fatty acids. Triglycerides are the main constituents of body fat in humans and other animals, as well as vegetable fat. They are also present in the blood to enable the bidirectional transference of adipose fat and blood glucose from the liver, and are a major component of human skin oils (Wikipedia). De novo biosynthesis of triglycerides is also known as the phosphatidic acid pathway, and it is mainly associated with the liver and adipose tissue. All membrane-localized enzymes are coloured dark green in the image. First, dihydroxyacetone phosphate (or glycerone phosphate) from glycolysis is used by the cytosolic enzyme glycerol-3-phosphate dehydrogenase [NAD(+)] to synthesize sn-glycerol 3-phosphate. Second, the mitochondrial outer membrane enzyme glycerol-3-phosphate acyltransferase esterifies an acyl-group to the sn-1 position of sn-glycerol 3-phosphate to form 1-acyl-sn-glycerol 3-phosphate (lysophosphatidic acid or LPA). The next three steps are localized to the endoplasmic reticulum membrane. The enzyme 1-acyl-sn-glycerol-3-phosphate acyltransferase converts LPA into phosphatidic acid (1,2-diacyl-sn-glycerol 3-phosphate) by esterifying an acyl-group to the sn-2 position of the glycerol backbone. Next, magnesium-dependent phosphatidate phosphatase catalyzes the conversion of phosphatidic acid into diacylglycerol. Last, the enzyme diacylglycerol O-acyltransferase synthesizes triacylglycerol from diacylglycerol and a fatty acyl-CoA.

Steps
1. NADH + Dihydroxyacetone phosphate + Hydrogen Ion => NAD + Glycerol 3-phosphate; enzyme: Glycerol-3-phosphate dehydrogenase [NAD(+)], cytoplasmic (Gpd1)
2. Isodocosanoyl-CoA + Glycerol 3-phosphate => Coenzyme A + LPA(i-22:0/0:0); enzyme: Glycerol-3-phosphate acyltransferase 1, mitochondrial (Gpam)
3. Transport: LPA(i-22:0/0:0) [Mitochondrial Outer Membrane] => LPA(i-22:0/0:0) [Endoplasmic Reticulum Membrane]
4. LPA(i-22:0/0:0) + Palmityl-CoA => Coenzyme A + PA(i-22:0/16:0); enzyme: 1-acyl-sn-glycerol-3-phosphate acyltransferase beta (Agpat2)
5. Water + PA(i-22:0/16:0) => DG(i-22:0/16:0/0:0) + Phosphate; enzyme: Phosphatidate phosphatase LPIN1 (Lpin1)
6. DG(i-22:0/16:0/0:0) + Isohexadecanoyl-CoA => Coenzyme A + TG(i-22:0/16:0/i-16:0); enzyme: Diacylglycerol O-acyltransferase 1 (Dgat1)

Linked pathways
Glycolysis via Dihydroxyacetone phosphate

Proteins
Diacylglycerol O-acyltransferase 1 (Dgat1, Q9Z2A7); Glycerol-3-phosphate acyltransferase 1, mitochondrial (Gpam, Q61586); Phosphatidate phosphatase LPIN1 (Lpin1, Q91ZP3); 1-acyl-sn-glycerol-3-phosphate acyltransferase beta (Agpat2, Q8K3K7); Glycerol-3-phosphate dehydrogenase [NAD(+)], cytoplasmic (Gpd1, P13707)

Metabolites
Coenzyme A; DG(i-22:0/16:0/0:0); Dihydroxyacetone phosphate; Glycerol 3-phosphate; Hydrogen Ion; Isodocosanoyl-CoA; Isohexadecanoyl-CoA; LPA(i-22:0/0:0); NAD; NADH; PA(i-22:0/16:0); Palmityl-CoA; Phosphate; TG(i-22:0/16:0/i-16:0); Water

References
PMID 8944226, PMID 3027100, PMID 3755721, PMID 3015943, PMID 11792863, PMID 11138012, PMID 16141072

Pathway: De Novo Triacylglycerol Biosynthesis TG(i-22:0/16:0/i-16:0) (SMP0104258, PW105298)